Pathway: Biosynthesis of secondary metabolites - Mucilaginibacter geliditolerans
KEGG pathway mgei01110
Organism: Mucilaginibacter geliditolerans (Prokaryotes > Bacteria > Bacteroidota > Mucilaginibacter)
Projected from a reference pathway through KEGG orthologs, so not all of it need apply to this organism.
Only part of this genome's gene assignments is listed here.
Class: Pathway map

[Reactions]
  Uroporphyrinogen III <=> Coproporphyrinogen III. Uroporphyrinogen III <=> Coproporphyrinogen III + 4 CO2 (R03197, EC 4.1.1.37). Catalysed by uroporphyrinogen decarboxylase: hemE (HDF18_22150).
  Glycine <=> Ammonia. Glycine + Tetrahydrofolate + NAD+ <=> 5,10-Methylenetetrahydrofolate + Ammonia + CO2 + NADH + H+ (R01221, EC 1.4.1.27). Catalysed by dihydrolipoyl dehydrogenase: lpdA (HDF18_08640), lpdA (HDF18_23415); glycine cleavage system T protein (aminomethyltransferase): gcvT (HDF18_20130).
  L-Methionine <=> S-Adenosyl-L-methionine. Orthophosphate + Diphosphate + S-Adenosyl-L-methionine <=> ATP + L-Methionine + H2O (R00177, EC 2.5.1.6). Catalysed by S-adenosylmethionine synthetase: metK (HDF18_15630).
  L-Glutamine <=> Carbamoyl phosphate. 2 ATP + L-Glutamine + HCO3- + H2O <=> 2 ADP + Orthophosphate + L-Glutamate + Carbamoyl phosphate (R00575, EC 6.3.5.5). Catalysed by carbamoyl-phosphate synthase large subunit: carB (HDF18_15930); carbamoyl-phosphate synthase small subunit: carA (HDF18_12245).
  L-Citrulline <=> N-(L-Arginino)succinate. ATP + L-Citrulline + L-Aspartate <=> AMP + Diphosphate + N-(L-Arginino)succinate (R01954, EC 6.3.4.5). Catalysed by argininosuccinate synthase: argG (HDF18_00910).
  L-Aspartate <=> beta-Alanine. L-Aspartate <=> beta-Alanine + CO2 (R00489, EC 4.1.1.11). Catalysed by aspartate 1-decarboxylase: panD (HDF18_16165).
  3-Methyl-2-oxobutanoic acid + Acetyl-CoA <=> alpha-Isopropylmalate. alpha-Isopropylmalate + CoA <=> Acetyl-CoA + 3-Methyl-2-oxobutanoic acid + H2O (R01213, EC 2.3.3.13). Catalysed by 2-isopropylmalate synthase: HDF18_22195.
  Acetyl-CoA <=> Malonyl-CoA. ATP + Acetyl-CoA + HCO3- <=> ADP + Orthophosphate + Malonyl-CoA (R00742, EC 6.4.1.2). Catalysed by acetyl-CoA carboxylase, biotin carboxylase subunit: accC (HDF18_18290); acetyl-CoA carboxylase carboxyl transferase subunit beta: accD (HDF18_07240).
  Acetate <=> Acetyl-CoA. ATP + Acetate + CoA <=> AMP + Diphosphate + Acetyl-CoA (R00235, EC 6.2.1.1). Catalysed by acetyl-CoA synthetase: acs (HDF18_22485).
  Pyruvate <=> Acetyl-CoA. Pyruvate + CoA + NAD+ <=> Acetyl-CoA + CO2 + NADH + H+ (R00209, EC 1.2.1.104). Catalysed by dihydrolipoyl dehydrogenase: lpdA.
  Dehypoxanthine futalosine <=> Cyclic dehypoxanthine futalosine. Dehypoxanthine futalosine + S-Adenosyl-L-methionine <=> Cyclic dehypoxanthine futalosine + 5'-Deoxyadenosine + L-Methionine (R08588, EC 1.21.98.1). Catalysed by cyclic dehypoxanthinyl futalosine synthase: mqnC (HDF18_25690).
  2-Oxoglutarate <=> Succinyl-CoA. 2-Oxoglutarate + CoA + NAD+ <=> Succinyl-CoA + CO2 + NADH + H+ (R08549, EC 1.2.1.105). Catalysed by dihydrolipoyl dehydrogenase: lpdA.
  Uroporphyrinogen I <=> Coproporphyrinogen I. Uroporphyrinogen I <=> Coproporphyrinogen I + 4 CO2 (R04972, EC 4.1.1.37). Catalysed by uroporphyrinogen decarboxylase: hemE.
  L-Serine <=> Pyruvate. L-Serine <=> Pyruvate + Ammonia (R00220, EC 4.3.1.19). Catalysed by threonine dehydratase: ilvA (HDF18_22190).
  L-Serine <=> L-Cysteine. L-Serine + Hydrogen sulfide <=> L-Cysteine + H2O (R00891, EC 4.2.1.22). Catalysed by cystathionine beta-synthase: HDF18_00575.
  L-Serine <=> L-Cystathionine. L-Serine + L-Homocysteine <=> L-Cystathionine + H2O (R01290, EC 4.2.1.22). Catalysed by cystathionine beta-synthase: HDF18_00575.
  Ammonia <=> L-Glutamine. L-Glutamine + H2O <=> L-Glutamate + Ammonia (R00256, EC 6.3.5.5). Catalysed by carbamoyl-phosphate synthase large subunit: carB; carbamoyl-phosphate synthase small subunit: carA.
  2-Oxoadipate <=> Glutaryl-CoA. 2-Oxoadipate + CoA + NAD+ <=> Glutaryl-CoA + CO2 + NADH + H+ (R01933, EC 1.2.1.-). Catalysed by dihydrolipoyl dehydrogenase: lpdA.
  (S)-Malate <=> Fumarate. (S)-Malate <=> Fumarate + H2O (R01082, EC 4.2.1.2). Catalysed by fumarate hydratase, class II: fumC (HDF18_18735).
  Succinate <=> Succinyl-CoA. ATP + Succinate + CoA <=> ADP + Orthophosphate + Succinyl-CoA (R00405, EC 6.2.1.5). Catalysed by succinyl-CoA synthetase alpha subunit: sucD (HDF18_12250); succinyl-CoA synthetase beta subunit: sucC (HDF18_06715).
  L-Threonine <=> 2-Oxobutanoate. L-Threonine <=> 2-Oxobutanoate + Ammonia (R00996, EC 4.3.1.19). Catalysed by threonine dehydratase: ilvA.
  Sulfate <=> Adenylyl sulfate. ATP + Sulfate <=> Diphosphate + Adenylyl sulfate (R00529, EC 2.7.7.4). Catalysed by sulfate adenylyltransferase subunit 2: cysD (HDF18_05770).
  Enzyme N6-(dihydrolipoyl)lysine + NAD+ <=> Enzyme N6-(lipoyl)lysine + NADH + H+ (R07618, EC 1.8.1.4). Catalysed by dihydrolipoyl dehydrogenase: lpdA.
